553199.9 (emmamglass/Bacterial_Pathogens_GENRE_Database): Pentose phosphate pathway
Organism: Cutibacterium acnes SK137
17 reactions and 30 genes.
The model file names no subsystems; reactions are grouped by the subsystem or pathway that their identifiers have in BiGG, VMH, KEGG or MetaCyc, so a group may be only a fragment of its pathway.
Gene identifiers with a prefix, such as aswu:HUW51_08695, appear to be sequence matches in KEGG and can belong to other species.

- Q + ALPHA-D-GLUCOSE <=> Gluconolactone + QH2 in the cytosol. D-glucose:ubiquinone oxidoreductase (EC 1.1.5.2), encoded by aswu:HUW51_08695.
- D-Ribose + ATP <=> ribose-5-phosphate + ADP + H+ in the cytosol. Ribokinase (EC 2.7.1.15), encoded by ccap:AES38_01365 or pak:HMPREF0675_3016 or phei:NCTC12003_01174 or pac:PPA1211 or mbj:KQ51_01759.
- ribose-5-phosphate <=> D-Ribulose5-phosphate in the cytosol. 5-phosphoribose isomerase (EC 5.3.1.6), encoded by pak:HMPREF0675_4661 or pac:PPA2324.
- D-Ribulose5-phosphate <=> D-Xylulose5-phosphate in the cytosol. Erythrose-4-Phosphate Epimerase (EC 5.1.3.1), encoded by pak:HMPREF0675_4261.
- alpha-D-Ribose 5-phosphate + D-Xylulose5-phosphate <=> Sedoheptulose7-phosphate + Glyceraldehyde3-phosphate in the cytosol. Transketolase (EC 2.2.1.1), encoded by pac:PPA2318 or apv:Apar_0129.
- 2-Keto-3-deoxy-6-phosphogluconate <=> Pyruvate + Glyceraldehyde3-phosphate in the cytosol. 2-Dehydro-3-Deoxy-D-Gluconate-6-Phosphate D-Glyceraldehyde-3-Phosphate-Lyase (EC 4.1.2.-, 4.1.2.14), encoded by pak:HMPREF0675_3412 or pak:HMPREF0675_5194.
- D-Xylulose5-phosphate + D-Erythrose4-phosphate <=> Glyceraldehyde3-phosphate + 6-O-phosphonato-beta-D-fructofuranose in the cytosol. D-Fructose 6-phosphate:D-glyceraldehyde-3-phosphate glycolaldehyde transferase (EC 2.2.1.1), encoded by pac:PPA2318 or apv:Apar_0129.
- deoxyribose-5-phosphate <=> Acetaldehyde + Glyceraldehyde3-phosphate in the cytosol. 2-Deoxy-D-Ribose-5-Phosphate Acetaldehyde-Lyase (D-Glyceraldehyde-3-Phosphate-Forming) (EC 4.1.2.4), encoded by pac:PPA1214 or pac:PPA2045.
- Glyceraldehyde3-phosphate + Sedoheptulose7-phosphate <=> D-fructose-6-phosphate + D-Erythrose4-phosphate in the cytosol. Transaldolase (EC 2.2.1.2), encoded by pak:HMPREF0675_3492.
- 6-Phospho-D-gluconate + NADP <=> NADPH + CO2 + D-Ribulose5-phosphate in the cytosol. Phosphogluconate Dehydrogenase (Decarboxylating) (EC 1.1.1.351, 1.1.1.44), encoded by pak:HMPREF0675_4667 or mkr:MKOR_00050 or snu:SPNA45_01674.
- ATP + ribose-5-phosphate <=> AMP + H+ + PRPP in the cytosol. 5-phosphoribose pyrophosphorylase (EC 2.7.6.1), encoded by pac:PPA0531.
- deoxyribose-5-phosphate + ADP + H+ <=> Thyminose + ATP in the cytosol. Deoxyribokinase (EC 2.7.1.15), encoded by ccap:AES38_01365 or pak:HMPREF0675_3016 or phei:NCTC12003_01174 or pac:PPA1211 or mbj:KQ51_01759.
- 2-keto-3-deoxygluconate + ATP <=> 2-Dehydro-3-deoxy-D-galactonate 6-phosphate + ADP + H+ in the cytosol. ATP:2-dehydro-3-deoxy-D-gluconate 6-phosphotransferase (EC 2.7.1.45), encoded by pak:HMPREF0675_3411 or pac:PPA0883.
- Ribose 1-phosphate <=> alpha-D-Ribose 5-phosphate in the cytosol. Phosphoglucomutase (EC 5.4.2.2, 5.4.2.7), encoded by pac:PPA1105 or salx:SALLE_v1c03860 or glo:Glov_1605.
- ATP + Glycerate <=> ADP + H+ + 2-Phospho-D-glycerate in the cytosol. ATP:(R)-glycerate 2-phosphotransferase (EC 2.7.1.-, 2.7.1.165, 2.7.1.31), encoded by pac:PPA2299.
- NADP + beta-D-Glucose 6-phosphate <=> NADPH + H+ + 6-phospho-D-glucono-1-5-lactone in the cytosol. 6-phosphoglucose dehydrogenase (EC 1.1.1.49), encoded by pak:HMPREF0675_4630.
- 6-phospho-D-glucono-1-5-lactone + H2O <=> H+ + 6-Phospho-D-gluconate in the cytosol. 6-Phosphogluconolactonase (EC 3.1.1.31), encoded by pak:HMPREF0675_4632 or pak:HMPREF0675_4591 or psj:PSJM300_01070.

Genes: aswu:HUW51_08695, pak:HMPREF0675_4261, pak:HMPREF0675_4667, mkr:MKOR_00050, snu:SPNA45_01674, ccap:AES38_01365, pak:HMPREF0675_3016, phei:NCTC12003_01174, pac:PPA1211, mbj:KQ51_01759, pak:HMPREF0675_3411, pac:PPA0883, pak:HMPREF0675_4632, pak:HMPREF0675_4591, psj:PSJM300_01070, pak:HMPREF0675_4661, pac:PPA2324, pak:HMPREF0675_3412, pak:HMPREF0675_5194, pac:PPA2318, apv:Apar_0129, pac:PPA1214, pac:PPA2045, pac:PPA1105, salx:SALLE_v1c03860, glo:Glov_1605, pak:HMPREF0675_3492, pac:PPA2299, pac:PPA0531, pak:HMPREF0675_4630